Benzoate degradation in Corynebacterium diphtheriae (strain HC02)
Subsystem of Path2Models BMID000000141571, a genome-scale metabolic model of Corynebacterium diphtheriae (strain HC02). It holds 4 reactions and 5 genes.
The model assigns no subsystems; reactions are grouped by the KEGG pathway of their KEGG reaction, so a group may be only a fragment of its pathway. Arrows are two-way because the pipeline did not curate directions.

1. (S)-3-Hydroxybutanoyl-CoA hydro-lyase, EC 4.2.1.-, 4.2.1.116, 4.2.1.17, 4.2.1.55
   H2O + crotonoyl-CoA(4-) <=> (S)-3-hydroxybutanoyl-CoA(4-)  (intracellular)
   Genes: CDHC02_0727 or MetaCyc_GI5N_747_MONOMER or MetaCyc_GI5N_819_MONOMER

2. acetaldehyde:NAD+ oxidoreductase (CoA-acetylating), EC 1.2.1.10
   H(+) + NADH(2-) + acetyl-CoA(4-) <=> CoA + acetaldehyde + NAD(+)  (intracellular)
   Genes: MetaCyc_GI5N_2066_MONOMER or MetaCyc_GI5N_2258_MONOMER

3. 2-Hydroxymuconate semialdehyde:NAD+ 6-oxidoreductase, EC 1.2.1.-, 1.2.1.32, 1.2.1.85
   2-Hydroxymuconate semialdehyde + H2O + NAD(+) <=> H(+) + NADH(2-) + (3E)-2-oxohex-3-enedioate  (intracellular)
   Genes: MetaCyc_GI5N_2066_MONOMER

4. 4-Oxalocrotonate carboxy-lyase, EC 4.1.1.77
   H(+) + (3E)-2-oxohex-3-enedioate <=> CO(2) + 2-Hydroxy-2,4-pentadienoate  (intracellular)

Genes: CDHC02_0727, MetaCyc_GI5N_747_MONOMER, MetaCyc_GI5N_819_MONOMER, MetaCyc_GI5N_2066_MONOMER, MetaCyc_GI5N_2258_MONOMER